One subsystem of AGORA2 Escherichia coli EC4196, a genome-scale metabolic model of Escherichia coli EC4196, version 2.01: 4 reactions and 9 genes.

reaction | equation | compartment | EC | gene rule | PMID
Retinol Dehydrogenase (All-Trans) | NAD+ + All-trans-Retinol ⇌ H+ + NADH + All-trans-Retinal | cytosol | 1.1.1.1, 1.1.1.105 | ECEC4196_RS16530 or ECEC4196_RS23805 or ECEC4196_RS01020 or ECEC4196_RS18060 or ECEC4196_RS04610 | -
Retinol Isomerase (11-Cis) | All-trans-Retinol ⇌ 11-cis-retinol | cytosol | 5.2.1.7 | WP_001216325.1 | -
Long-Chain-Alcohol O-Fatty-Acyltransferase | Palmitoyl-CoA (n-C16:0CoA) + 11-cis-retinol ⇌ 11-Cis-Retinyl-Palmitate + CoA | cytosol | 2.3.1.75, 2.3.1.76, 2.3.1.135 | ECEC4196_RS11190 or WP_000086716.1 or WP_000582946.1 | -
Acyl-CoA:retinol O-acyltransferase | Acyl coenzyme A + All-trans-Retinol ⇌ Retinyl Ester + CoA + H+ | cytosol | - | ECEC4196_RS11190 or WP_000086716.1 or WP_000582946.1 | -

Subsystem: Vitamin A metabolism